Drug metabolism - cytochrome P450 in Pseudomonas aeruginosa
Subsystem of Pseudomonas_aeruginosa_RSW15_SEED_model (liaochen1988/Source_code_for_Pseudomonas_Metabolomics_Paper), a genome-scale metabolic model of Pseudomonas aeruginosa. It holds 3 reactions and 6 genes.
The model file names no subsystems; reactions are grouped by the subsystem or pathway that their identifiers have in BiGG, VMH, KEGG or MetaCyc, so a group may be only a fragment of its pathway.

- NAD + 4-Hydroxy-5-phenyltetrahydro-1,3-oxazin-2-one ⇌ NADH + H+ + 5-Phenyl-1,3-oxazinane-2,4-dione in the cytosol_0. 4-hydroxy-5-phenyltetrahydro-1,3-oxazin-2-one:NAD+ oxidoreductase (EC 1.1.1.1), encoded by fig|287.6645.peg.6376 or fig|287.6645.peg.4508 or fig|287.6645.peg.3274 or fig|287.6645.peg.6099 or fig|287.6645.peg.3621 or fig|287.6645.peg.3485.
- NADH + H+ + Aldophosphamide ⇌ NAD + Alcophosphamide in the cytosol_0. alcophosphamide:NAD+ oxidoreductase (EC 1.1.1.1), encoded by fig|287.6645.peg.3274 or fig|287.6645.peg.3485 or fig|287.6645.peg.3621 or fig|287.6645.peg.6099 or fig|287.6645.peg.6376 or fig|287.6645.peg.4508.
- NAD + 2-Phenyl-1,3-propanediol monocarbamate ⇌ NADH + H+ + 3-Carbamoyl-2-phenylpropionaldehyde in the cytosol_0. 2-phenyl-1,3-propanediol monocarbamate:NAD+ oxidoreductase (EC 1.1.1.1), encoded by fig|287.6645.peg.3621 or fig|287.6645.peg.3485 or fig|287.6645.peg.6099 or fig|287.6645.peg.3274 or fig|287.6645.peg.4508 or fig|287.6645.peg.6376.

Genes: fig|287.6645.peg.6376, fig|287.6645.peg.4508, fig|287.6645.peg.3274, fig|287.6645.peg.6099, fig|287.6645.peg.3621, fig|287.6645.peg.3485